Pathway: Purine metabolism - Histophilus somni 129PT
KEGG pathway hso00230
Organism: Histophilus somni 129PT (Prokaryotes > Bacteria > other Gammaproteobacteria > Histophilus)
Projected from a reference pathway through KEGG orthologs, so not all of it need apply to this organism.
Class: Metabolism > Nucleotide metabolism

[De novo purine biosynthesis, PRPP + glutamine => IMP (module M00048, complete in this genome)]
(1) 5-Phospho-alpha-D-ribose 1-diphosphate + L-Glutamine => 5-Phosphoribosylamine. 5-Phosphoribosylamine + Diphosphate + L-Glutamate <=> L-Glutamine + 5-Phospho-alpha-D-ribose 1-diphosphate + H2O (R01072, EC 2.4.2.14). Catalysed by amidophosphoribosyltransferase: purF (HS_0916).
(2) 5-Phosphoribosylamine => 5'-Phosphoribosylglycinamide. ATP + 5-Phosphoribosylamine + Glycine <=> ADP + Orthophosphate + 5'-Phosphoribosylglycinamide (R04144, EC 6.3.4.13). Catalysed by phosphoribosylamine---glycine ligase: purD (HS_1626).
(3) 5'-Phosphoribosylglycinamide => 5'-Phosphoribosyl-N-formylglycinamide. 10-Formyltetrahydrofolate + 5'-Phosphoribosylglycinamide <=> Tetrahydrofolate + 5'-Phosphoribosyl-N-formylglycinamide (R04325, EC 2.1.2.2). Catalysed by phosphoribosylglycinamide formyltransferase 1: purN (HS_0913). Alternatively: Formate + ATP + 5'-Phosphoribosylglycinamide <=> ADP + Orthophosphate + 5'-Phosphoribosyl-N-formylglycinamide (R06974, EC 6.3.1.21). Catalysed by phosphoribosylglycinamide formyltransferase 2: purT (HS_0549).
(4) 5'-Phosphoribosyl-N-formylglycinamide => 2-(Formamido)-N1-(5'-phosphoribosyl)acetamidine. ATP + 5'-Phosphoribosyl-N-formylglycinamide + L-Glutamine + H2O <=> ADP + Orthophosphate + 2-(Formamido)-N1-(5'-phosphoribosyl)acetamidine + L-Glutamate (R04463, EC 6.3.5.3). Catalysed by phosphoribosylformylglycinamidine synthase: purL (HS_1503).
(5) 2-(Formamido)-N1-(5'-phosphoribosyl)acetamidine => Aminoimidazole ribotide. ATP + 2-(Formamido)-N1-(5'-phosphoribosyl)acetamidine <=> ADP + Orthophosphate + Aminoimidazole ribotide (R04208, EC 6.3.3.1). Catalysed by phosphoribosylformylglycinamidine cyclo-ligase: purM (HS_1551).
(6) Aminoimidazole ribotide => 5-Carboxyamino-1-(5-phospho-D-ribosyl)imidazole. ATP + Aminoimidazole ribotide + HCO3- <=> ADP + Orthophosphate + 5-Carboxyamino-1-(5-phospho-D-ribosyl)imidazole (R07404, EC 6.3.4.18). Catalysed by 5-(carboxyamino)imidazole ribonucleotide synthase: purK (HS_0839).
(7) 5-Carboxyamino-1-(5-phospho-D-ribosyl)imidazole <=> 1-(5-Phospho-D-ribosyl)-5-amino-4-imidazolecarboxylate (R07405, EC 5.4.99.18). Catalysed by 5-(carboxyamino)imidazole ribonucleotide mutase: purE (HS_0672).
(8) 1-(5-Phospho-D-ribosyl)-5-amino-4-imidazolecarboxylate <=> 1-(5'-Phosphoribosyl)-5-amino-4-(N-succinocarboxamide)-imidazole. ATP + 1-(5-Phospho-D-ribosyl)-5-amino-4-imidazolecarboxylate + L-Aspartate <=> ADP + Orthophosphate + 1-(5'-Phosphoribosyl)-5-amino-4-(N-succinocarboxamide)-imidazole (R04591, EC 6.3.2.6). Catalysed by phosphoribosylaminoimidazole-succinocarboxamide synthase: purC (HS_1364).
(9) 1-(5'-Phosphoribosyl)-5-amino-4-(N-succinocarboxamide)-imidazole <=> 1-(5'-Phosphoribosyl)-5-amino-4-imidazolecarboxamide. 1-(5'-Phosphoribosyl)-5-amino-4-(N-succinocarboxamide)-imidazole <=> Fumarate + 1-(5'-Phosphoribosyl)-5-amino-4-imidazolecarboxamide (R04559, EC 4.3.2.2). Catalysed by adenylosuccinate lyase: purB (HS_1593).
(10) 1-(5'-Phosphoribosyl)-5-amino-4-imidazolecarboxamide => 1-(5'-Phosphoribosyl)-5-formamido-4-imidazolecarboxamide. 10-Formyltetrahydrofolate + 1-(5'-Phosphoribosyl)-5-amino-4-imidazolecarboxamide <=> Tetrahydrofolate + 1-(5'-Phosphoribosyl)-5-formamido-4-imidazolecarboxamide (R04560, EC 2.1.2.3). Catalysed by phosphoribosylaminoimidazolecarboxamide formyltransferase / IMP cyclohydrolase: purH (HS_1625).
(11) 1-(5'-Phosphoribosyl)-5-formamido-4-imidazolecarboxamide <=> IMP. IMP + H2O <=> 1-(5'-Phosphoribosyl)-5-formamido-4-imidazolecarboxamide (R01127, EC 3.5.4.10). Catalysed by phosphoribosylaminoimidazolecarboxamide formyltransferase / IMP cyclohydrolase: purH.

[Guanine ribonucleotide biosynthesis, IMP => GDP,GTP (module M00050, complete in this genome)]
(1) IMP => Xanthosine 5'-phosphate. IMP + NAD+ + H2O <=> Xanthosine 5'-phosphate + NADH + H+ (R01130, EC 1.1.1.205). Catalysed by IMP dehydrogenase: guaB (HS_0420).
(2) Xanthosine 5'-phosphate => GMP. ATP + Xanthosine 5'-phosphate + Ammonia <=> AMP + Diphosphate + GMP (R01230, EC 6.3.5.2). Catalysed by GMP synthase (glutamine-hydrolysing): guaA (HS_0421). Alternatively: ATP + Xanthosine 5'-phosphate + L-Glutamine + H2O <=> AMP + Diphosphate + GMP + L-Glutamate (R01231, EC 6.3.5.2). Catalysed by GMP synthase (glutamine-hydrolysing): guaA.
(3) GMP <=> GDP. ATP + GMP <=> ADP + GDP (R00332, EC 2.7.4.8). Catalysed by guanylate kinase: gmk (HS_1457).
(4) GDP <=> GTP. ATP + GDP <=> ADP + GTP (R00330, EC 2.7.4.6). Catalysed by nucleoside-diphosphate kinase: ndk (HS_0387).

[Adenine ribonucleotide biosynthesis, IMP => ADP,ATP (module M00049, complete in this genome)]
(1) IMP => N6-(1,2-Dicarboxyethyl)-AMP. GTP + IMP + L-Aspartate <=> GDP + Orthophosphate + N6-(1,2-Dicarboxyethyl)-AMP (R01135, EC 6.3.4.4). Catalysed by adenylosuccinate synthase: purA (HS_1328).
(2) N6-(1,2-Dicarboxyethyl)-AMP => AMP. N6-(1,2-Dicarboxyethyl)-AMP <=> Fumarate + AMP (R01083, EC 4.3.2.2). Catalysed by adenylosuccinate lyase: purB.
(3) AMP <=> ADP. ATP + AMP <=> 2 ADP (R00127, EC 2.7.4.3). Catalysed by adenylate kinase: adk (HS_0648).
(4) ADP <=> ATP. ATP + NDP <=> ADP + Nucleoside triphosphate (R00331, EC 2.7.4.6). Catalysed by nucleoside-diphosphate kinase: ndk.

[Deoxyribonucleotide biosynthesis, ADP/GDP/CDP/UDP => dATP/dGTP/dCTP/dUTP (module M00053, complete in this genome)]
(1) ADP => dADP. dADP + Thioredoxin disulfide + H2O <=> Thioredoxin + ADP (R02017, EC 1.17.4.1). Catalysed by ribonucleoside-diphosphate reductase alpha chain: nrdA (HS_1196); ribonucleoside-diphosphate reductase beta chain: nrdB (HS_0961).
(2) dADP <=> dATP. ATP + dADP <=> ADP + dATP (R01137, EC 2.7.4.6). Catalysed by nucleoside-diphosphate kinase: ndk.
(3) New starting compound: GDP => dGDP. dGDP + Thioredoxin disulfide + H2O <=> GDP + Thioredoxin (R02019, EC 1.17.4.1). Catalysed by ribonucleoside-diphosphate reductase alpha chain: nrdA; ribonucleoside-diphosphate reductase beta chain: nrdB.
(4) dGDP <=> dGTP. ATP + dGDP <=> ADP + dGTP (R01857, EC 2.7.4.6). Catalysed by nucleoside-diphosphate kinase: ndk.
(5) New starting compound: CDP => dCDP. dCDP + Thioredoxin disulfide + H2O <=> Thioredoxin + CDP (R02024, EC 1.17.4.1). Catalysed by ribonucleoside-diphosphate reductase alpha chain: nrdA; ribonucleoside-diphosphate reductase beta chain: nrdB.
(6) dCDP => dCTP. ATP + dCDP <=> ADP + dCTP (R02326, EC 2.7.4.6). Catalysed by nucleoside-diphosphate kinase: ndk.
(7) New starting compound: UDP => dUDP. dUDP + Thioredoxin disulfide + H2O <=> Thioredoxin + UDP (R02018, EC 1.17.4.1). Catalysed by ribonucleoside-diphosphate reductase alpha chain: nrdA; ribonucleoside-diphosphate reductase beta chain: nrdB.
(8) dUDP => dUTP. ATP + dUDP <=> ADP + dUTP (R02331, EC 2.7.4.6). Catalysed by nucleoside-diphosphate kinase: ndk.

[Guanine ribonucleotide degradation, GMP => Urate (module M00959, partly present)]
(1) GMP => Guanosine. GMP + H2O <=> Guanosine + Orthophosphate (R01227, EC 3.1.3.5). Catalysed by 5'/3'-nucleotidase: surE (HS_1500).
(2) Guanosine <=> Guanine. Guanosine + Orthophosphate <=> Guanine + alpha-D-Ribose 1-phosphate (R02147, EC 2.4.2.1). Catalysed by purine-nucleoside phosphorylase: deoD (HS_0288).
(3) Guanine => Xanthine. Reaction R01676. No gene is listed for this step.
(4) Xanthine => Urate. Reaction R02103 or R02107. No gene is listed for this step.

[Further reactions]
IMP => Inosine. IMP + H2O <=> Inosine + Orthophosphate (R01126, EC 3.1.3.5). Catalysed by 5'/3'-nucleotidase: surE.
AMP => Adenosine. AMP + H2O <=> Adenosine + Orthophosphate (R00183, EC 3.1.3.5). Catalysed by 5'/3'-nucleotidase: surE.
Inosine <=> Hypoxanthine. Inosine + Orthophosphate <=> Hypoxanthine + alpha-D-Ribose 1-phosphate (R01863, EC 2.4.2.1). Catalysed by purine-nucleoside phosphorylase: deoD.
D-Ribose 5-phosphate => 5-Phospho-alpha-D-ribose 1-diphosphate. ATP + D-Ribose 5-phosphate <=> AMP + 5-Phospho-alpha-D-ribose 1-diphosphate (R01049, EC 2.7.6.1). Catalysed by ribose-phosphate pyrophosphokinase: prs (HS_0996).
1-(5'-Phosphoribosyl)-5-amino-4-imidazolecarboxamide <=> 5-Amino-4-imidazolecarboxyamide. 1-(5'-Phosphoribosyl)-5-amino-4-imidazolecarboxamide + Diphosphate <=> 5-Amino-4-imidazolecarboxyamide + 5-Phospho-alpha-D-ribose 1-diphosphate (R04378, EC 2.4.2.7). Catalysed by adenine phosphoribosyltransferase: apt (HS_1201).
Hypoxanthine => IMP. IMP + Diphosphate <=> Hypoxanthine + 5-Phospho-alpha-D-ribose 1-diphosphate (R01132, EC 2.4.2.8). Catalysed by hypoxanthine phosphoribosyltransferase: hpt (HS_0463).
Adenine <=> Deoxyadenosine. Deoxyadenosine + Orthophosphate <=> Adenine + 2-Deoxy-D-ribose 1-phosphate (R02557, EC 2.4.2.1). Catalysed by purine-nucleoside phosphorylase: deoD.
dAMP <=> dADP. ATP + dAMP <=> ADP + dADP (R01547, EC 2.7.4.3). Catalysed by adenylate kinase: adk.
dATP <=> dADP. dATP + Pyruvate <=> dADP + Phosphoenolpyruvate (R01138, EC 2.7.1.40). Catalysed by pyruvate kinase: pykA (HS_1086).
dAMP <=> Deoxyadenosine. dAMP + H2O <=> Deoxyadenosine + Orthophosphate (R02088, EC 3.1.3.5). Catalysed by 5'/3'-nucleotidase: surE.
Deoxyinosine <=> Hypoxanthine. Deoxyinosine + Orthophosphate <=> Hypoxanthine + 2-Deoxy-D-ribose 1-phosphate (R02748, EC 2.4.2.1). Catalysed by purine-nucleoside phosphorylase: deoD.
AMP <=> Adenine. AMP + Diphosphate <=> Adenine + 5-Phospho-alpha-D-ribose 1-diphosphate (R00190, EC 2.4.2.7). Catalysed by adenine phosphoribosyltransferase: apt.
Adenosine <=> Adenine. Adenosine + Orthophosphate <=> Adenine + alpha-D-Ribose 1-phosphate (R01561, EC 2.4.2.1). Catalysed by purine-nucleoside phosphorylase: deoD.
Xanthine => Xanthosine 5'-phosphate. Xanthosine 5'-phosphate + Diphosphate <=> Xanthine + 5-Phospho-alpha-D-ribose 1-diphosphate (R02142, EC 2.4.2.22, 2.4.2.8). Catalysed by hypoxanthine phosphoribosyltransferase: hpt; xanthine phosphoribosyltransferase: gptA (HS_0003).
Xanthosine 5'-phosphate => Xanthosine. Xanthosine 5'-phosphate + H2O <=> Xanthosine + Orthophosphate (R02719, EC 3.1.3.5). Catalysed by 5'/3'-nucleotidase: surE.
Xanthosine <=> Xanthine. Xanthosine + Orthophosphate <=> Xanthine + alpha-D-Ribose 1-phosphate (R02297, EC 2.4.2.1). Catalysed by purine-nucleoside phosphorylase: deoD.
P1,P4-Bis(5'-adenosyl)tetraphosphate => ADP. P1,P4-Bis(5'-adenosyl)tetraphosphate + H2O <=> 2 ADP (R00125, EC 3.6.1.41). Catalysed by bis(5'-nucleosyl)-tetraphosphatase (symmetrical): apaH (HS_1558).
ATP => AMP. ATP + H2O <=> AMP + Diphosphate (R00087, EC 3.6.1.9). Catalysed by nucleoside triphosphate diphosphatase: mazG (HS_1122).
ATP => 3',5'-Cyclic AMP. ATP <=> 3',5'-Cyclic AMP + Diphosphate (R00089, EC 4.6.1.1). Catalysed by adenylate cyclase, class 1: cyaA (HS_0043).
ATP => dATP. dATP + Thioredoxin disulfide + H2O <=> ATP + Thioredoxin (R02014, EC 1.17.4.2). Catalysed by ribonucleoside-triphosphate reductase (thioredoxin): nrdD (HS_1468).
ATP => dATP. ATP + Formate <=> dATP + CO2 + H2O (R11634, EC 1.1.98.6). Catalysed by ribonucleoside-triphosphate reductase (formate): nrdD.
Guanine => GMP. GMP + Diphosphate <=> Guanine + 5-Phospho-alpha-D-ribose 1-diphosphate (R01229, EC 2.4.2.22, 2.4.2.8). Catalysed by hypoxanthine phosphoribosyltransferase: hpt; xanthine phosphoribosyltransferase: gptA.
dGTP => dGMP. dGTP + H2O <=> dGMP + Diphosphate (R01855, EC 3.6.1.-). Catalysed by XTP/dITP diphosphohydrolase: HS_0125.
dGMP <=> Deoxyguanosine. dGMP + H2O <=> Deoxyguanosine + Orthophosphate (R01968, EC 3.1.3.5). Catalysed by 5'/3'-nucleotidase: surE.
dGMP <=> dGDP. ATP + dGMP <=> ADP + dGDP (R02090, EC 2.7.4.8). Catalysed by guanylate kinase: gmk.
N6-Succino-2-amino-2'-deoxyadenylate => dZMP. N6-Succino-2-amino-2'-deoxyadenylate <=> dZMP + Fumarate (R12851, EC 4.3.2.2). Catalysed by adenylosuccinate lyase: purB.
dZMP => dZDP. dZMP + ATP <=> dZDP + ADP (R12852, EC 2.7.4.8). Catalysed by guanylate kinase: gmk.
dZDP => dZTP. dZDP + ATP <=> dZTP + ADP (R12853, EC 2.7.4.6). Catalysed by nucleoside-diphosphate kinase: ndk.
Deoxyguanosine <=> Guanine. Deoxyguanosine + Orthophosphate <=> Guanine + 2-Deoxy-D-ribose 1-phosphate (R01969, EC 2.4.2.1). Catalysed by purine-nucleoside phosphorylase: deoD.
dGTP => Deoxyguanosine. dGTP + H2O <=> Deoxyguanosine + Triphosphate (R01856, EC 3.1.5.1). Catalysed by dGTPase: dgt (HS_0964).
GTP => GMP. GTP + H2O <=> GMP + Diphosphate (R00426, EC 3.6.1.9). Catalysed by nucleoside triphosphate diphosphatase: mazG.
GTP => Guanosine 3'-diphosphate 5'-triphosphate. ATP + GTP <=> AMP + Guanosine 3'-diphosphate 5'-triphosphate (R00429, EC 2.7.6.5). Catalysed by GTP pyrophosphokinase: relA (HS_0095); GTP diphosphokinase / guanosine-3',5'-bis(diphosphate) 3'-diphosphatase: spoT (HS_1455).
Guanosine 3'-diphosphate 5'-triphosphate <=> Guanosine 3',5'-bis(diphosphate). Guanosine 3'-diphosphate 5'-triphosphate + H2O <=> Guanosine 3',5'-bis(diphosphate) + Orthophosphate (R03409, EC 3.6.1.11, 3.6.1.40). Catalysed by exopolyphosphatase / guanosine-5'-triphosphate,3'-diphosphate pyrophosphatase: ppx (HS_0341).
Guanosine 3',5'-bis(diphosphate) <=> GDP. Guanosine 3',5'-bis(diphosphate) + H2O <=> GDP + Diphosphate (R00336, EC 3.1.7.2). Catalysed by GTP diphosphokinase / guanosine-3',5'-bis(diphosphate) 3'-diphosphatase: spoT.
GTP <=> GDP. GTP + Pyruvate <=> GDP + Phosphoenolpyruvate (R00430, EC 2.7.1.40). Catalysed by pyruvate kinase: pykA.
GTP => 3',5'-Cyclic GMP. GTP <=> 3',5'-Cyclic GMP + Diphosphate (R00434, EC 4.6.1.1). Catalysed by adenylate cyclase, class 1: cyaA.
GTP => dGTP. dGTP + Thioredoxin disulfide + H2O <=> GTP + Thioredoxin (R02020, EC 1.17.4.2). Catalysed by ribonucleoside-triphosphate reductase (thioredoxin): nrdD.
GTP => dGTP. GTP + Formate <=> dGTP + CO2 + H2O (R11633, EC 1.1.98.6). Catalysed by ribonucleoside-triphosphate reductase (formate): nrdD.
IDP <=> ITP. ATP + IDP <=> ADP + ITP (R00722, EC 2.7.4.6). Catalysed by nucleoside-diphosphate kinase: ndk.
ITP => IMP. ITP + H2O <=> IMP + Diphosphate (R00720, EC 3.6.1.66). Catalysed by XTP/dITP diphosphohydrolase: HS_0125; nucleoside triphosphate diphosphatase: mazG.
ADP-ribose => D-Ribose 5-phosphate. ADP-ribose + H2O <=> AMP + D-Ribose 5-phosphate (R01054, EC 3.6.1.13, 3.6.1.-). Catalysed by ADP-ribose diphosphatase: nudF (HS_0580).
XTP => Xanthosine 5'-phosphate. XTP + H2O <=> Xanthosine 5'-phosphate + Diphosphate (R02720, EC 3.6.1.66). Catalysed by XTP/dITP diphosphohydrolase: HS_0125.
dIDP <=> dITP. ATP + dIDP <=> ADP + dITP (R03530, EC 2.7.4.6). Catalysed by nucleoside-diphosphate kinase: ndk.
dITP => 2'-Deoxyinosine 5'-phosphate. dITP + H2O <=> 2'-Deoxyinosine 5'-phosphate + Diphosphate (R03531, EC 3.6.1.66). Catalysed by XTP/dITP diphosphohydrolase: HS_0125.
3'-AMP => Adenosine. 3'-AMP + H2O <=> Adenosine + Orthophosphate (R01562, EC 3.1.3.6). Catalysed by 5'/3'-nucleotidase: surE.
Guanosine 3'-phosphate => Guanosine. Guanosine 3'-phosphate + H2O <=> Guanosine + Orthophosphate (R02148, EC 3.1.3.6). Catalysed by 5'/3'-nucleotidase: surE.

[Other genes on the map]
rpoA (HS_0084): DNA-directed RNA polymerase subunit alpha [K03040; EC 2.7.7.6]
rpoB (HS_1565): DNA-directed RNA polymerase subunit beta [K03043; EC 2.7.7.6]
rpoC (HS_1564): DNA-directed RNA polymerase subunit beta' [K03046; EC 2.7.7.6]
rpoZ (HS_1456): DNA-directed RNA polymerase subunit omega [K03060; EC 2.7.7.6]
polA (HS_0718): DNA polymerase I [K02335; EC 2.7.7.7]
dnaE (HS_0198): DNA polymerase III subunit alpha [K02337; EC 2.7.7.7]
dnaN (HS_0137): DNA polymerase III subunit beta [K02338; EC 2.7.7.7]
dnaX (HS_1200): DNA polymerase III subunits gamma and tau [K02343; EC 2.7.7.7]
holA (HS_1555): DNA polymerase III subunit delta [K02340; EC 2.7.7.7]
holB (HS_1486): DNA polymerase III subunit delta' [K02341; EC 2.7.7.7]
dnaQ (HS_0603): DNA polymerase III subunit epsilon [K02342; EC 2.7.7.7]
dnaQ (HS_0301): DNA polymerase III, epsilon subunit [K02342; EC 2.7.7.7]
holC (HS_1264): DNA polymerase III subunit chi [K02339; EC 2.7.7.7]
holD (HS_0490): DNA polymerase III subunit psi [K02344; EC 2.7.7.7]
pnp (HS_0703): polynucleotide phosphorylase/polyadenylase [K00962; EC 2.7.7.8]

[Modules complete in this genome]
De novo purine biosynthesis, PRPP + glutamine => IMP (M00048)
Adenine ribonucleotide biosynthesis, IMP => ADP,ATP (M00049)
Guanine ribonucleotide biosynthesis, IMP => GDP,GTP (M00050)
Deoxyribonucleotide biosynthesis, ADP/GDP/CDP/UDP => dATP/dGTP/dCTP/dUTP (M00053)
PRPP biosynthesis, ribose-5P => PRPP (M00005)
